AGORA2 Klebsiella pneumoniae subsp pneumoniae KPNIH9: Peptide metabolism
Organism: Klebsiella pneumoniae subsp pneumoniae KPNIH9
18 reactions and 8 genes.
Reactions are grouped by the subsystem they have in other AGORA2 strains.

1. Hydrolysis of L-alanyl-L-aspartate (ALAASP1c), EC 3.4.11.23
   L-alanyl-L-aspartate + Water ⇌ L-alanine + L-aspartate  (cytoplasm)
   Genes: KPNIH9_RS11790 or KPNIH9_RS06725 or WP_002904806.1 or KPNIH9_RS10730 or KPNIH9_RS04560 or KPNIH9_RS21285 or KPNIH9_RS25965 or KPNIH9_RS06360 or KPNIH9_RS25965

2. Hydrolysis of L-alanyl-L-glutamine (ALAGLN1c), EC 3.4.11.23
   L-alanyl-L-glutamine + Water ⇌ L-alanine + L-glutamine  (cytoplasm)
   Genes: KPNIH9_RS11790 or KPNIH9_RS06725 or WP_002904806.1 or KPNIH9_RS10730 or KPNIH9_RS04560 or KPNIH9_RS21285 or KPNIH9_RS25965 or KPNIH9_RS06360 or KPNIH9_RS25965

3. Hydrolysis of L-alanyl-L-glutamate (ALAGLU1c), EC 3.4.11.23
   L-alanyl-L-glutamate + Water ⇌ L-alanine + L-glutamate  (cytoplasm)
   Genes: KPNIH9_RS06725 or WP_002904806.1 or KPNIH9_RS11790 or KPNIH9_RS10730 or KPNIH9_RS04560 or KPNIH9_RS21285 or KPNIH9_RS25965 or KPNIH9_RS06360 or KPNIH9_RS25965

4. Hydrolysis of L-alanylglycine (ALAGLY1c), EC 3.4.11.23
   L-alanylglycine + Water ⇌ L-alanine + Glycine  (cytoplasm)
   Genes: KPNIH9_RS11790 or WP_002904806.1 or KPNIH9_RS06725 or KPNIH9_RS10730 or KPNIH9_RS04560 or KPNIH9_RS21285 or KPNIH9_RS25965 or KPNIH9_RS06360 or KPNIH9_RS25965

5. Hydrolysis of L-alanyl-L-histidine (ALAHIS1c), EC 3.4.11.23
   L-alanyl-L-histidine + Water ⇌ L-alanine + L-histidine  (cytoplasm)
   Genes: KPNIH9_RS11790 or WP_002904806.1 or KPNIH9_RS06725 or KPNIH9_RS10730 or KPNIH9_RS04560 or KPNIH9_RS21285 or KPNIH9_RS25965 or KPNIH9_RS06360 or KPNIH9_RS25965

6. Hydrolysis of L-alanyl-L-leucine (ALALEU1c), EC 3.4.11.23
   L-alanyl-L-leucine + Water ⇌ L-alanine + L-leucine  (cytoplasm)
   Genes: WP_002904806.1 or KPNIH9_RS06725 or KPNIH9_RS11790 or KPNIH9_RS10730 or KPNIH9_RS04560 or KPNIH9_RS21285 or KPNIH9_RS25965 or KPNIH9_RS06360 or KPNIH9_RS25965

7. Hydrolysis of L-alanyl-L-threonine (ALATHR1c), EC 3.4.11.23
   L-alanyl-L-threonine + Water ⇌ L-alanine + L-threonine  (cytoplasm)
   Genes: WP_002904806.1 or KPNIH9_RS06725 or KPNIH9_RS11790 or KPNIH9_RS10730 or KPNIH9_RS04560 or KPNIH9_RS21285 or KPNIH9_RS25965 or KPNIH9_RS06360 or KPNIH9_RS25965

8. Hydrolysis of L-methionyl-L-alanine (METALA1c), EC 3.4.11.23
   Water + L-methionyl-L-alanine ⇌ L-alanine + L-methionine  (cytoplasm)
   Genes: KPNIH9_RS11790 or WP_002904806.1 or KPNIH9_RS06725 or KPNIH9_RS10730 or KPNIH9_RS04560 or KPNIH9_RS21285 or KPNIH9_RS25965 or KPNIH9_RS06360 or KPNIH9_RS25965

9. Hydrolysis of Glycyl-L-methionine (GLYMET1c), EC 3.4.11.23
   Glycyl-L-methionine + Water ⇌ Glycine + L-methionine  (cytoplasm)
   Genes: KPNIH9_RS11790 or WP_002904806.1 or KPNIH9_RS06725 or KPNIH9_RS10730 or KPNIH9_RS04560 or KPNIH9_RS21285 or KPNIH9_RS25965 or KPNIH9_RS06360 or KPNIH9_RS25965

10. Hydrolysis of Glycyl-L-asparagine (GLYASN1c), EC 3.4.11.23
   Glycyl-L-asparagine + Water ⇌ L-asparagine + Glycine  (cytoplasm)
   Genes: WP_002904806.1 or KPNIH9_RS06725 or KPNIH9_RS11790 or KPNIH9_RS10730 or KPNIH9_RS04560 or KPNIH9_RS21285 or KPNIH9_RS25965 or KPNIH9_RS06360 or KPNIH9_RS25965

11. Hydrolysis of Glycyl-L-aspartate (GLYASP1c), EC 3.4.11.23
   Glycyl-L-aspartate + Water ⇌ L-aspartate + Glycine  (cytoplasm)
   Genes: KPNIH9_RS06725 or WP_002904806.1 or KPNIH9_RS11790 or KPNIH9_RS10730 or KPNIH9_RS04560 or KPNIH9_RS21285 or KPNIH9_RS25965 or KPNIH9_RS06360 or KPNIH9_RS25965

12. Hydrolysis of Glycyl-L-glutamine (GLYGLN1c), EC 3.4.11.23
   Glycyl-L-glutamine + Water ⇌ L-glutamine + Glycine  (cytoplasm)
   Genes: KPNIH9_RS11790 or WP_002904806.1 or KPNIH9_RS06725 or KPNIH9_RS10730 or KPNIH9_RS04560 or KPNIH9_RS21285 or KPNIH9_RS25965 or KPNIH9_RS06360 or KPNIH9_RS25965

13. Hydrolysis of Glycyl-L-glutamate (GLYGLU1c), EC 3.4.11.23
   Glycyl-L-glutamate + Water ⇌ L-glutamate + Glycine  (cytoplasm)
   Genes: KPNIH9_RS06725 or WP_002904806.1 or KPNIH9_RS11790 or KPNIH9_RS10730 or KPNIH9_RS04560 or KPNIH9_RS21285 or KPNIH9_RS25965 or KPNIH9_RS06360 or KPNIH9_RS25965

14. Hydrolysis of Glycylleucine (GLYLEUHYDROc), EC 3.4.11.2
   Glycylleucine + Water ⇌ Glycine + L-leucine  (cytoplasm)
   Genes: KPNIH9_RS11790 or KPNIH9_RS06725 or WP_002904806.1 or KPNIH9_RS10730 or KPNIH9_RS04560 or KPNIH9_RS21285 or KPNIH9_RS25965 or KPNIH9_RS06360 or KPNIH9_RS25965

15. Hydrolysis of Glycylphenylalanine (GLYPHEHYc), EC 3.4.11.2
   Glycylphenylalanine + Water ⇌ Glycine + L-phenylalanine  (cytoplasm)
   Genes: WP_002904806.1 or KPNIH9_RS06725 or KPNIH9_RS11790 or KPNIH9_RS10730 or KPNIH9_RS04560 or KPNIH9_RS21285 or KPNIH9_RS25965 or KPNIH9_RS06360 or KPNIH9_RS25965

16. Hydrolysis of Prolylglycine (GLYPROPRO1c), EC 3.4.13.18
   Glycylproline + Water ⇌ Glycine + L-proline  (cytoplasm)
   Genes: WP_002904806.1 or KPNIH9_RS06725 or KPNIH9_RS11790 or KPNIH9_RS10730 or KPNIH9_RS04560 or KPNIH9_RS21285 or KPNIH9_RS25965 or KPNIH9_RS06360 or KPNIH9_RS25965

17. Hydrolysis of Glycyl-L-tyrosine (GLYTYR1c), EC 3.4.11.23
   Glycyl-L-tyrosine + Water ⇌ Glycine + L-tyrosine  (cytoplasm)
   Genes: WP_002904806.1 or KPNIH9_RS06725 or KPNIH9_RS11790 or KPNIH9_RS10730 or KPNIH9_RS04560 or KPNIH9_RS21285 or KPNIH9_RS25965 or KPNIH9_RS06360 or KPNIH9_RS25965

18. Gly-Cys aminopeptidase (AMPTASEGC)
   Gly-Cys + Water → L-cysteine + Glycine  (cytoplasm)
   Genes: WP_002904806.1 or KPNIH9_RS06725 or KPNIH9_RS11790 or KPNIH9_RS10730 or KPNIH9_RS04560 or KPNIH9_RS21285 or KPNIH9_RS25965 or KPNIH9_RS06360 or KPNIH9_RS25965